AGORA2 Lactobacillus plantarum 16: Fatty acid oxidation
Organism: Lactobacillus plantarum 16
3 reactions and 6 genes.
Reactions are grouped by the subsystem they have in other AGORA2 strains.

1. O-Acylcarnitine acylhydrolase (ACAH)
   H2O + O-Acylcarnitine <=> R total + L-Carnitine + H+  (cytoplasm)
   Genes: LP16_RS08650

2. Acetyl Coenzyme A Acp Transacylase (ACOATA), EC 2.3.1.38
   acyl carrier protein + Acetyl-CoA <=> Acetyl-ACP + CoA  (cytoplasm)
   Genes: (LP16_RS02520 or LP16_RS06450) and LP16_RS06470

3. Palmitoyl-CoA:retinol O-acyltransferase (PCOAAT)
   O2 + Palmitoyl-CoA (n-C16:0CoA) + All-trans-Retinol => Retinyl Palmitate + CoA + H2O  (cytoplasm)
   Genes: pta or LP16_RS03175